One subsystem of Path2Models BMID000000140850, a genome-scale metabolic model of Sulfolobus islandicus (strain L.D.8.5 / Lassen #2): 15 reactions and 16 genes.
The model assigns no subsystems; reactions are grouped by the KEGG pathway of their KEGG reaction, so a group may be only a fragment of its pathway. Arrows are two-way because the pipeline did not curate directions.

- H2O + UDP-D-glucose(2-) + 2 NAD(+) ⇌ 3 H(+) + 2 NADH(2-) + UDP-alpha-D-glucuronate(3-) in the intracellular. UDP-glucose:NAD+ 6-oxidoreductase (EC 1.1.1.22), encoded by LD85_1086 or MetaCyc_GHS5_1061_MONOMER.
- UDP-D-glucose(2-) ⇌ UDP-alpha-D-galactose in the intracellular. UDP-glucose 4-epimerase (EC 5.1.3.2), encoded by LD85_2235.
- H2O + N-acetyl-D-glucosamine 6-phosphate ⇌ acetate + 2-ammonio-2-deoxy-D-glucopyranose 6-phosphate(1-) in the intracellular. N-Acetyl-D-glucosamine-6-phosphate amidohydrolase (EC 3.5.1.25), encoded by LD85_2957 or MetaCyc_GHS5_2955_MONOMER.
- L-glutamine zwitterion + beta-D-fructofuranose 6-phosphate(2-) ⇌ 2-ammonio-2-deoxy-D-glucopyranose 6-phosphate(1-) + L-glutamate in the intracellular. L-glutamine:D-fructose-6-phosphate isomerase (deaminating) (EC 2.6.1.16), encoded by LD85_0497 or LD85_1980 or LD85_0273 or MetaCyc_GHS5_1978_MONOMER.
- H2O + 2-ammonio-2-deoxy-D-glucopyranose 6-phosphate(1-) ⇌ NH4(+) + beta-D-fructofuranose 6-phosphate(2-) in the intracellular. D-glucosamine-6-phosphate aminohydrolase (ketol isomerizing) (EC 3.5.99.6), encoded by LD85_0273 or LD85_0497 or LD85_1980.
- beta-D-fructofuranose 6-phosphate(2-) ⇌ alpha-D-glucose 6-phosphate(2-) in the intracellular. alpha-D-Glucose 6-phosphate ketol-isomerase (EC 5.3.1.9), encoded by LD85_0093.
- alpha-D-glucose 6-phosphate(2-) ⇌ alpha-D-glucose 1-phosphate(2-) in the intracellular. alpha-D-Glucose 1-phosphate 1,6-phosphomutase (EC 5.4.2.10, 5.4.2.2, 5.4.2.5, 5.4.2.6, 5.4.2.8), encoded by LD85_2187 or MetaCyc_GHS5_2194_MONOMER.
- H(+) + diphosphate(3-) + UDP-D-glucose(2-) ⇌ H(+) + UTP (3-) + alpha-D-glucose 1-phosphate(2-) in the intracellular. UTP:alpha-D-glucose-1-phosphate uridylyltransferase (EC 2.7.7.9), encoded by LD85_1085.
- H(+) + diphosphate(3-) + UDP-N-acetyl-alpha-D-glucosamine(2-) ⇌ H(+) + UTP (3-) + N-acetyl-alpha-D-glucosamine 1-phosphate(2-) in the intracellular. UTP:N-acetyl-alpha-D-glucosamine-1-phosphate uridylyltransferase (EC 2.7.7.23), encoded by LD85_1602.
- H(+) + CoA + N-acetyl-alpha-D-glucosamine 1-phosphate(2-) ⇌ acetyl-CoA(4-) + alpha-D-glucosamine 1-phosphate(1-) in the intracellular. Acetyl-CoA:D-glucosamine-1-phosphate N-acetyltransferase (EC 2.3.1.157), encoded by LD85_1602.
- H(+) + CoA + N-acetyl-D-glucosamine 6-phosphate ⇌ acetyl-CoA(4-) + 2-ammonio-2-deoxy-D-glucopyranose 6-phosphate(1-) in the intracellular. acetyl-CoA:D-glucosamine-6-phosphate N-acetyltransferase (EC 2.3.1.4), encoded by LD85_2957.
- beta-D-fructofuranose 6-phosphate(2-) ⇌ D-mannopyranose 6-phosphate(2-) in the intracellular. D-mannose-6-phosphate aldose-ketose-isomerase (EC 5.3.1.8), encoded by LD85_0093 or MetaCyc_GHS5_93_MONOMER.
- alpha-D-mannose 1-phosphate(2-) ⇌ D-mannopyranose 6-phosphate(2-) in the intracellular. D-mannose 6-phosphate 1,6-phosphomutase (EC 5.4.2.8), encoded by LD85_2187.
- H(+) + GTP + alpha-D-mannose 1-phosphate(2-) ⇌ diphosphate(3-) + GDP-alpha-D-mannose in the intracellular. GTP:alpha-D-mannose-1-phosphate guanylyltransferase (EC 2.7.7.13), encoded by LD85_2043.
- H(+) + GDP-alpha-D-mannose + phosphate ⇌ H(+) + GDP(2-) + alpha-D-mannose 1-phosphate(2-) in the intracellular. GDP:D-mannose-1-phosphate guanylyltransferase (EC 2.7.7.22), encoded by LD85_2043.

Genes: LD85_0093, LD85_2187, MetaCyc_GHS5_2194_MONOMER, LD85_1085, LD85_1086, MetaCyc_GHS5_1061_MONOMER, MetaCyc_GHS5_93_MONOMER, LD85_2043, LD85_2235, LD85_0497, LD85_1980, LD85_0273, MetaCyc_GHS5_1978_MONOMER, LD85_1602, LD85_2957, MetaCyc_GHS5_2955_MONOMER

Subsystem: Amino sugar and nucleotide sugar metabolism